A KEGG organism pathway
Organism: Elizabethkingia sp. M8 (Prokaryotes > Bacteria > Bacteroidota > Elizabethkingia)
The steps and any description are KEGG's general ones. This genome's genes are matched to them by orthology.

[Genes]
rpsA (JCR23_01880): 30S ribosomal protein S1 [K02945]
rpsB (JCR23_08850): 30S ribosomal protein S2 [K02967]
rpsC (JCR23_12420): 30S ribosomal protein S3 [K02982]
rpsD (JCR23_12515): 30S ribosomal protein S4 [K02986]
rpsE (JCR23_12475): 30S ribosomal protein S5 [K02988]
JCR23_01435: 30S ribosomal protein S6 [K02990]
rpsG (JCR23_12290): 30S ribosomal protein S7 [K02992]
rpsH (JCR23_12460): 30S ribosomal protein S8 [K02994]
rpsI (JCR23_08855): 30S ribosomal protein S9 [K02996]
rpsJ (JCR23_12300): 30S ribosomal protein S10 [K02946]
rpsK (JCR23_12510): 30S ribosomal protein S11 [K02948]
JCR23_12285: 30S ribosomal protein S12 [K02950]
rpsM (JCR23_12505): 30S ribosomal protein S13 [K02952]
rpsN (JCR23_12455): 30S ribosomal protein S14 [K02954]
rpsO (JCR23_05825): 30S ribosomal protein S15 [K02956]
JCR23_14220: 30S ribosomal protein S16 [K02959]
rpsQ (JCR23_12435): 30S ribosomal protein S17 [K02961]
JCR23_01440: 30S ribosomal protein S18 [K02963]
rpsS (JCR23_12410): 30S ribosomal protein S19 [K02965]
JCR23_12175: 30S ribosomal protein S20 [K02968]
JCR23_08315: 30S ribosomal protein S21 [K02970]
JCR23_08240: 50S ribosomal protein L1 [K02863]
rplB (JCR23_12405): 50S ribosomal protein L2 [K02886]
rplC (JCR23_12390): 50S ribosomal protein L3 [K02906]
rplD (JCR23_12395): 50S ribosomal protein L4 [K02926]
rplE (JCR23_12450): 50S ribosomal protein L5 [K02931]
rplF (JCR23_12465): 50S ribosomal protein L6 [K02933]
rplL (JCR23_08230): 50S ribosomal protein L7/L12 [K02935]
JCR23_01445: 50S ribosomal protein L9 [K02939]
JCR23_08235: 50S ribosomal protein L10 [K02864]
rplK (JCR23_08245): 50S ribosomal protein L11 [K02867]
rplM (JCR23_08860): 50S ribosomal protein L13 [K02871]
rplN (JCR23_12440): 50S ribosomal protein L14 [K02874]
rplO (JCR23_12485): 50S ribosomal protein L15 [K02876]
rplP (JCR23_12425): 50S ribosomal protein L16 [K02878]
rplQ (JCR23_12525): 50S ribosomal protein L17 [K02879]
JCR23_12470: 50S ribosomal protein L18 [K02881]
rplS (JCR23_01835): 50S ribosomal protein L19 [K02884]
rplT (JCR23_01995): 50S ribosomal protein L20 [K02887]
rplU (JCR23_09925): 50S ribosomal protein L21 [K02888]
rplV (JCR23_12415): 50S ribosomal protein L22 [K02890]
rplW (JCR23_12400): 50S ribosomal protein L23 [K02892]
rplX (JCR23_12445): 50S ribosomal protein L24 [K02895]
JCR23_11080: 50S ribosomal protein L25/general stress protein Ctc [K02897]
rpmA (JCR23_09920): 50S ribosomal protein L27 [K02899]
JCR23_08030: 50S ribosomal protein L28 [K02902]
rpmC (JCR23_12430): 50S ribosomal protein L29 [K02904]
rpmD (JCR23_12480): 50S ribosomal protein L30 [K02907]
JCR23_09040: type B 50S ribosomal protein L31 [K02909]
rpmF (JCR23_08755): 50S ribosomal protein L32 [K02911]
rpmG (JCR23_08025): 50S ribosomal protein L33 [K02913]
rpmH (JCR23_08720): 50S ribosomal protein L34 [K02914]
rpmI (JCR23_01990): 50S ribosomal protein L35 [K02916]
ykgO (JCR23_12500): type B 50S ribosomal protein L36 [K02919]

This pathway is Ribosome - Elizabethkingia sp. M8.
KEGG pathway eliz03010
Class: Genetic Information Processing > Translation
